One subsystem of lane121s003960_shovill (franciscozorrilla/soil_auxo), a genome-scale metabolic model of an organism or community that the file does not name: 68 reactions and 51 genes.
The model file names no subsystems; reactions are grouped by the subsystem or pathway that their identifiers have in BiGG, VMH, KEGG or MetaCyc, so a group may be only a fragment of its pathway.

1. 2-dehydro-D-gluconate reductase (NADH)
   2-Dehydro-D-gluconate + H+ + Nicotinamide adenine dinucleotide - reduced => D-Gluconate + Nicotinamide adenine dinucleotide  (cytosol)
   Genes: contig00037_20

2. 5-keto-D-gluconate 5-reductase
   D-Gluconate + Nicotinamide adenine dinucleotide <=> 5-Dehydro-D-gluconate + H+ + Nicotinamide adenine dinucleotide - reduced  (cytosol)

3. 2-dehydro-D-gluconate reductase (NADPH), EC 1.1.1.215
   2-Dehydro-D-gluconate + H+ + Nicotinamide adenine dinucleotide phosphate - reduced => D-Gluconate + Nicotinamide adenine dinucleotide phosphate  (cytosol)
   Genes: contig00037_20

4. Acetyl-CoA:acetoacetyl-CoA transferase, EC 2.8.3.8, 2.8.3.9
   Acetoacetate + Acetyl-CoA => Acetoacetyl-CoA + Acetate  (cytosol)
   Genes: contig00004_161 and contig00004_162

5. N-acetylglucosamine-6-phosphate deacetylase, EC 3.5.1.25
   N-Acetyl-D-glucosamine 6-phosphate + H2O => Acetate + D-Glucosamine 6-phosphate  (cytosol)
   Genes: contig00002_204

6. Glucosamine-6-phosphate deaminase, EC 3.5.99.6
   D-Glucosamine 6-phosphate + H2O => D-Fructose 6-phosphate + Ammonium  (cytosol)
   Genes: contig00048_8

7. Mannitol-1-phosphate 5-dehydrogenase, EC 1.1.1.17
   D-Mannitol 1-phosphate + Nicotinamide adenine dinucleotide <=> D-Fructose 6-phosphate + H+ + Nicotinamide adenine dinucleotide - reduced  (cytosol)

8. Mannose-6-phosphate isomerase, EC 5.3.1.8
   D-Mannose 6-phosphate <=> D-Fructose 6-phosphate  (cytosol)
   Genes: contig00013_91

9. Alcohol dehydrogenase (glycerol), EC 1.1.1.21, 1.1.1.72
   D-Glyceraldehyde + H+ + Nicotinamide adenine dinucleotide - reduced <=> Glycerol + Nicotinamide adenine dinucleotide  (cytosol)
   Genes: contig00019_6 or contig00038_17

10. Glycerol kinase, EC 2.7.1.30
   ATP + Glycerol => ADP + Glycerol 3-phosphate + H+  (cytosol)
   Genes: contig00007_108

11. Alcohol dehydrogenase (butanol), EC 1.1.1.-
   Butanol + Nicotinamide adenine dinucleotide <=> Butanal + H+ + Nicotinamide adenine dinucleotide - reduced  (cytosol)
   Genes: contig00038_17

12. Aldehyde dehydrogenase (butanal, NAD)
   Butanal + H2O + Nicotinamide adenine dinucleotide => Butyrate (n-C4:0) + 2 H+ + Nicotinamide adenine dinucleotide - reduced  (cytosol)
   Genes: contig00051_10

13. Acetyl-CoA:butyrate-CoA transferase, EC 2.8.3.8
   Acetyl-CoA + Butyrate (n-C4:0) => Acetate + Butanoyl-CoA  (cytosol)
   Genes: contig00004_161 and contig00004_162

14. Aldehyde dehydrogenase (propanal, NADP)
   H2O + Nicotinamide adenine dinucleotide phosphate + Propanal => 2 H+ + Nicotinamide adenine dinucleotide phosphate - reduced + Propionate (n-C3:0)  (cytosol)
   Genes: contig00012_45

15. Propionate kinase, EC 2.7.2.15
   ADP + Propanoyl phosphate <=> ATP + Propionate (n-C3:0)  (cytosol)

16. 6-phospho-beta-glucosidase
   6-Phospho-beta-D-glucosyl-(1,4)-D-glucose + H2O => D-Glucose 6-phosphate + D-Glucose  (cytosol)

17. Phosphoglucomutase, EC 5.4.2.2, 5.4.2.5, 5.4.2.8
   D-Glucose 1-phosphate <=> D-Glucose 6-phosphate  (cytosol)
   Genes: contig00041_33

18. Xylose isomerase, EC 5.3.1.5
   D-Glucose <=> D-Fructose  (cytosol)

19. Hexokinase (D-fructose:ATP), EC 2.7.1.1, 2.7.1.4
   ATP + D-Fructose => ADP + D-Fructose 6-phosphate + H+  (cytosol)
   Genes: contig00011_81

20. 3,5-cyclic-nucleotide phosphodiesterase
   Cyclic diguanosine monophosphate + H2O => 5-Phosphoguanylyl(3->5)guanosine + H+  (cytosol)
   Genes: contig00005_35 or contig00007_118 or contig00007_82 or contig00008_55 or contig00019_62 or contig00024_15 or contig00024_64 or contig00054_8 or contig00069_10

21. 2,3-diaminopropionate amonnia lyase, EC 4.3.1.15
   2,3-diaminopropionate + H2O + H+ => 2 Ammonium + Pyruvate  (cytosol)
   Genes: contig00021_57

22. 2,4-dihydroxyhept-2-ene-1,7-dioic acid aldolase, EC 4.1.2.52
   2,4-Dihydroxyhept-2-enedioate => Pyruvate + Succinic semialdehyde  (cytosol)

23. Deoxyribokinase, EC 2.7.1.15
   ATP + Deoxyribose => 2-Deoxy-D-ribose 5-phosphate + ADP + H+  (cytosol)
   Genes: contig00034_28

24. Deoxyribose-phosphate aldolase, EC 4.1.2.4
   2-Deoxy-D-ribose 5-phosphate => Acetaldehyde + Glyceraldehyde 3-phosphate  (cytosol)
   Genes: contig00002_99

25. Aldehyde dehydrogenase (acetaldehyde, NAD), EC 1.2.1.3, 1.2.1.5
   Acetaldehyde + H2O + Nicotinamide adenine dinucleotide => Acetate + 2 H+ + Nicotinamide adenine dinucleotide - reduced  (cytosol)
   Genes: contig00020_25 or contig00037_22 or contig00051_10

26. Aldehyde dehydrogenase (acetaldehyde, NADP), EC 1.2.1.-, 1.2.1.4, 1.2.1.5
   Acetaldehyde + H2O + Nicotinamide adenine dinucleotide phosphate => Acetate + 2 H+ + Nicotinamide adenine dinucleotide phosphate - reduced  (cytosol)
   Genes: contig00012_45

27. Tagatose-bisphosphate aldolase, EC 4.1.2.40
   D-Tagatose 1,6-biphosphate <=> Dihydroxyacetone phosphate + Glyceraldehyde 3-phosphate  (cytosol)

28. Alkaline phosphatase, EC 3.1.3.1, 3.1.3.2
   Dihydroxyacetone phosphate + H2O => Dihydroxyacetone + Phosphate  (cytosol)
   Genes: contig00008_101

29. Dihydroxyacetone phosphotransferase, EC 2.7.1.121
   Dihydroxyacetone + Phosphoenolpyruvate => Dihydroxyacetone phosphate + Pyruvate  (cytosol)
   Genes: contig00021_26

30. Phosphopentomutase 2 (deoxyribose), EC 5.4.2.7
   2-Deoxy-D-ribose 1-phosphate <=> 2-Deoxy-D-ribose 5-phosphate  (cytosol)
   Genes: contig00001_109

31. Beta-fructofuranosidase, EC 3.2.1.26
   H2O + Sucrose 6-phosphate => D-Fructose + D-Glucose 6-phosphate  (cytosol)

32. Formyl-CoA Transferase, EC 2.8.3.16
   Formyl-CoA(4-) + Oxalate <=> Formate + Oxalyl-CoA  (cytosol)
   Genes: contig00001_62

33. A-galactosidase (melibiose), EC 3.2.1.22
   H2O + Melibiose => D-Galactose + D-Glucose  (cytosol)
   Genes: contig00013_54

34. Galactitol-1-phosphate dehydrogenase, EC 1.1.1.251
   Galactitol 1-phosphate + Nicotinamide adenine dinucleotide <=> H+ + Nicotinamide adenine dinucleotide - reduced + D-Tagatose 6-phosphate  (cytosol)
   Genes: contig00057_4

35. Phosphofructokinase, EC 2.7.1.11, 2.7.1.144, 2.7.1.56
   ATP + D-Tagatose 6-phosphate => ADP + H+ + D-Tagatose 1,6-biphosphate  (cytosol)
   Genes: contig00033_34

36. Glycolate oxidase
   Glycolate + Ubiquinone-8 => Glyoxylate + Ubiquinol-8  (cytosol)

37. Glycolate oxidase
   2-Demethylmenaquinone 8 + Glycolate => 2-Demethylmenaquinol 8 + Glyoxylate  (cytosol)

38. 3-hydroxyadipyl-CoA dehydrogenase (NAD+), EC 1.1.1.157, 1.1.1.35
   (3S)-3-Hydroxyadipyl-CoA + Nicotinamide adenine dinucleotide <=> H+ + Nicotinamide adenine dinucleotide - reduced + 3-Oxoadipyl-CoA  (cytosol)

39. Hydroxypyruvate reductase (NADH), EC 1.1.1.26, 1.1.1.29, 1.1.1.81
   H+ + Hydroxypyruvate + Nicotinamide adenine dinucleotide - reduced => (R)-Glycerate + Nicotinamide adenine dinucleotide  (cytosol)
   Genes: contig00037_20

40. Tartronate semialdehyde reductase, EC 1.1.1.60
   2-Hydroxy-3-oxopropanoate + H+ + Nicotinamide adenine dinucleotide - reduced <=> (R)-Glycerate + Nicotinamide adenine dinucleotide  (cytosol)
   Genes: contig00007_80

41. Hydroxypyruvate reductase (NADPH), EC 1.1.1.79, 1.1.1.81
   H+ + Hydroxypyruvate + Nicotinamide adenine dinucleotide phosphate - reduced => (R)-Glycerate + Nicotinamide adenine dinucleotide phosphate  (cytosol)
   Genes: contig00037_20

42. Acetyl-CoA:hexanoate-CoA transferase, EC 2.8.3.8
   Acetyl-CoA + Hexanoate (n-C6:0) => Acetate + Hexanoyl-CoA (n-C6:0CoA)  (cytosol)
   Genes: contig00004_161 and contig00004_162

43. Myo-Inositol:oxygen oxidoreductase, EC 1.13.99.1
   Myo-Inositol + O2 <=> D-Glucuronate + H2O + H+  (cytosol)

44. B-galactosidase, EC 3.2.1.108, 3.2.1.23
   H2O + Lactose => D-Galactose + D-Glucose  (periplasm)

45. Lactaldehyde dehydrogenase, EC 1.2.1.22
   H2O + L-Lactaldehyde + Nicotinamide adenine dinucleotide => 2 H+ + L-Lactate + Nicotinamide adenine dinucleotide - reduced  (cytosol)
   Genes: contig00051_10

46. Lacaldehyde reductase (S-propane-1,2-diol forming), EC 1.1.1.77
   H+ + L-Lactaldehyde + Nicotinamide adenine dinucleotide - reduced <=> (S)-Propane-1,2-diol + Nicotinamide adenine dinucleotide  (cytosol)
   Genes: contig00007_76

47. Malate decarboxylating oxidoreductase (decarboxylating), EC 1.1.1.83
   D-Malate + Nicotinamide adenine dinucleotide => CO2 + Nicotinamide adenine dinucleotide - reduced + Pyruvate  (cytosol)
   Genes: contig00020_23 or contig00036_44

48. 3-Methylbutanoyl-CoA:(acceptor) 2,3-oxidoreductase, EC 1.3.8.4, 1.3.8.7, 1.3.99.10
   Flavin adenine dinucleotide oxidized + Isovaleryl-CoA <=> 3-Methylbut-2-enoyl-CoA + Flavin adenine dinucleotide reduced  (cytosol)
   Genes: contig00010_40

49. Phenylacetate-CoA ligase, EC 6.2.1.30
   ATP + Coenzyme A + Phenylacetic acid => AMP + Phenylacetyl-CoA + Diphosphate  (cytosol)
   Genes: contig00043_16

50. Phosphopentomutase, EC 5.4.2.2, 5.4.2.7
   Alpha-D-Ribose 1-phosphate <=> Alpha-D-Ribose 5-phosphate  (cytosol)
   Genes: contig00001_109

51. Ribokinase, EC 2.7.1.15
   ATP + D-Ribose => ADP + H+ + Alpha-D-Ribose 5-phosphate  (cytosol)
   Genes: contig00034_28

52. UDPglucose 4-epimerase, EC 5.1.3.2
   UDPglucose <=> UDPgalactose  (cytosol)
   Genes: contig00007_115 or contig00013_96 or contig00023_32

53. Acyl-CoA dehydrogenase (pentanoyl-CoA)
   Flavin adenine dinucleotide oxidized + Pentanoyl-CoA <=> Flavin adenine dinucleotide reduced + Pent-2-enoyl-CoA  (cytosol)
   Genes: contig00001_59 or contig00010_40 or contig00016_37

54. Amylomaltase (maltohexaose), EC 2.4.1.25
   Maltose + Maltohexaose => D-Glucose + Maltoheptaose  (cytosol)

55. Maltodextrin glucosidase (maltoheptaose), EC 3.2.1.20
   H2O + Maltoheptaose => D-Glucose + Maltohexaose  (cytosol)
   Genes: contig00013_54

56. Maltodextrin glucosidase (maltohexaose), EC 3.2.1.20
   H2O + Maltohexaose => D-Glucose + Maltopentaose  (cytosol)
   Genes: contig00013_54

57. Maltodextrin glucosidase (maltopentaose), EC 3.2.1.20, 3.2.1.74
   H2O + Maltopentaose => D-Glucose + Maltotetraose  (cytosol)
   Genes: contig00013_54

58. Maltodextrin glucosidase (maltotetraose)
   H2O + Maltotetraose => D-Glucose + Maltotriose  (cytosol)
   Genes: contig00013_54

59. Maltodextrin glucosidase (maltotriose), EC 3.2.1.20
   H2O + Maltotriose => D-Glucose + Maltose  (cytosol)
   Genes: contig00013_54

60. Gamma-glutamyl-gamma aminobutyric acid dehydrogenase, EC 1.2.1.-
   Gamma-glutamyl-gamma-butyraldehyde + H2O + Nicotinamide adenine dinucleotide phosphate <=> Gamma-glutamyl-gamma aminobutyric acid + 2 H+ + Nicotinamide adenine dinucleotide phosphate - reduced  (cytosol)
   Genes: contig00020_25

61. Gamma-glutamyl-gamma-aminobutyric acid hydrolase, EC 3.5.1.94
   Gamma-glutamyl-gamma aminobutyric acid + H2O => 4-Aminobutanoate + L-Glutamate  (cytosol)

62. Gamma glutamyl putrescine synthase, EC 6.3.1.11
   ATP + L-Glutamate + Putrescine => ADP + Gamma-glutamyl-putrescine + H+ + Phosphate  (cytosol)

63. Gamma glutamyl putrescine oxidase
   Gamma-glutamyl-putrescine + H2O + O2 => Gamma-glutamyl-gamma-butyraldehyde + Hydrogen peroxide + Ammonium  (cytosol)
   Genes: contig00009_80

64. Methylmalonyl-CoA decarboxylase, EC 4.1.1.41, 4.1.1.9
   H+ + (S)-Methylmalonyl-CoA => CO2 + Propanoyl-CoA  (cytosol)

65. Propanoyl-CoA: succinate CoA-transferase, EC 2.8.3.1
   Propanoyl-CoA + Succinate => Propionate (n-C3:0) + Succinyl-CoA  (cytosol)
   Genes: contig00037_6

66. Methylmalonyl-CoA mutase
   Succinyl-CoA => (S)-Methylmalonyl-CoA  (cytosol)
   Genes: contig00004_95

67. Methylmalonyl-CoA epimerase, EC 5.1.99.1
   (R)-Methylmalonyl-CoA <=> (S)-Methylmalonyl-CoA  (cytosol)
   Genes: contig00004_100

68. Methylmalonyl-CoA mutase, EC 5.4.99.2
   Succinyl-CoA => (R)-Methylmalonyl-CoA  (cytosol)
   Genes: contig00004_95 or (contig00010_38 and contig00010_39)

Subsystem: Alternate Carbon Metabolism